# Degradation of aromatic compounds - Mycolicibacterium rufum
KEGG pathway mrf01220
Organism: Mycolicibacterium rufum (Prokaryotes > Bacteria > Actinomycetota > Mycolicibacterium)
Projected from a reference pathway through KEGG orthologs, so not all of it need apply to this organism.
Class: Pathway map

[Trans-cinnamate degradation, trans-cinnamate => acetyl-CoA (module M00545, complete in this genome)]
1) trans-Cinnamate => cis-3-(3-Carboxyethenyl)-3,5-cyclohexadiene-1,2-diol. trans-Cinnamate + Oxygen + NADH + H+ <=> cis-3-(3-Carboxyethenyl)-3,5-cyclohexadiene-1,2-diol + NAD+ (R06783, EC 1.14.12.19). Catalysed by 3-phenylpropionate/trans-cinnamate dioxygenase ferredoxin reductase component: MJO55_04940, MJO55_16210; 3-phenylpropionate/trans-cinnamate dioxygenase ferredoxin component: MJO55_01915.
2) cis-3-(3-Carboxyethenyl)-3,5-cyclohexadiene-1,2-diol => trans-2,3-Dihydroxycinnamate. Reaction R06785. No gene is listed for this step.
3) From the substrate of step 1: trans-Cinnamate => trans-3-Hydroxycinnamate. Reaction R06781. No gene is listed for this step.
4) trans-3-Hydroxycinnamate => trans-2,3-Dihydroxycinnamate. trans-3-Hydroxycinnamate + Oxygen + NADH + H+ <=> trans-2,3-Dihydroxycinnamate + H2O + NAD+ (R06787, EC 1.14.13.127). Catalysed by 3-(3-hydroxy-phenyl)propionate hydroxylase: MJO55_02075, MJO55_17425, MJO55_19215.
5) trans-2,3-Dihydroxycinnamate => 2-Hydroxy-6-ketononatrienedioate. trans-2,3-Dihydroxycinnamate + Oxygen <=> 2-Hydroxy-6-ketononatrienedioate (R06788, EC 1.13.11.16). Catalysed by 2,3-dihydroxyphenylpropionate 1,2-dioxygenase: MJO55_19210.
6) 2-Hydroxy-6-ketononatrienedioate => 2-Hydroxy-2,4-pentadienoate. 2-Hydroxy-6-ketononatrienedioate + H2O <=> 2-Hydroxy-2,4-pentadienoate + Fumarate (R06789, EC 3.7.1.14). Catalysed by 2-hydroxy-6-oxonona-2,4-dienedioate hydrolase: MJO55_18850, MJO55_19220.
7) 2-Hydroxy-2,4-pentadienoate => 4-Hydroxy-2-oxopentanoate. 2-Hydroxy-2,4-pentadienoate + H2O <=> 4-Hydroxy-2-oxopentanoate (R02601, EC 4.2.1.80). Catalysed by 2-keto-4-pentenoate hydratase: MJO55_02085, MJO55_23910.
8) 4-Hydroxy-2-oxopentanoate => Acetaldehyde. Acetaldehyde + Pyruvate <=> 4-Hydroxy-2-oxopentanoate (R00750, EC 4.1.3.39). Catalysed by 4-hydroxy 2-oxovalerate aldolase: dmpG (MJO55_02095), dmpG (MJO55_23900), dmpG (MJO55_29350).
9) Acetaldehyde => Acetyl-CoA. Acetaldehyde + CoA + NAD+ <=> Acetyl-CoA + NADH + H+ (R00228, EC 1.2.1.10). Catalysed by acetaldehyde dehydrogenase / alcohol dehydrogenase: adhE (MJO55_01870); acetaldehyde dehydrogenase: MJO55_23905.

[Further reactions]
  2-Oxo-2,3-dihydrofuran-5-acetate => 3-Oxoadipate. 2-Oxo-2,3-dihydrofuran-5-acetate + H2O <=> 3-Oxoadipate (R02991, EC 3.1.1.24). Catalysed by 3-oxoadipate enol-lactonase: pcaD (MJO55_07720); 3-oxoadipate enol-lactonase / 4-carboxymuconolactone decarboxylase: pcaC (MJO55_29175).
  2-Hydroxycyclohexane-1-carbonyl-CoA => 2-Oxocyclohexane-1-carbonyl-CoA. 2-Hydroxycyclohexane-1-carbonyl-CoA + NAD+ <=> 2-Oxocyclohexane-1-carbonyl-CoA + NADH + H+ (R05582, EC 1.1.1.-). Catalysed by 2-hydroxycyclohexanecarboxyl-CoA dehydrogenase: fabG (MJO55_18805), MJO55_18935.
  Succinate + 2-Hydroxy-2,4-pentadienoate => 2-Hydroxy-6-oxonona-2,4-diene-1,9-dioate. 2-Hydroxy-2,4-pentadienoate + Succinate <=> 2-Hydroxy-6-oxonona-2,4-diene-1,9-dioate + H2O (R02603, EC 3.7.1.14). Catalysed by 2-hydroxy-6-oxonona-2,4-dienedioate hydrolase: MJO55_18850, MJO55_19220.
  3,4-Dihydroxybenzoate => 3-Carboxy-cis,cis-muconate. 3,4-Dihydroxybenzoate + Oxygen <=> 3-Carboxy-cis,cis-muconate (R01631, EC 1.13.11.3). Catalysed by protocatechuate 3,4-dioxygenase, alpha subunit: pcaG (MJO55_07745); protocatechuate 3,4-dioxygenase, beta subunit: pcaH (MJO55_07750), pcaH (MJO55_29160).
  3-Carboxy-cis,cis-muconate => 2-Carboxy-2,5-dihydro-5-oxofuran-2-acetate. 2-Carboxy-2,5-dihydro-5-oxofuran-2-acetate <=> 3-Carboxy-cis,cis-muconate (R03307, EC 5.5.1.2). Catalysed by 3-carboxy-cis,cis-muconate cycloisomerase: MJO55_07740.
  2-Carboxy-2,5-dihydro-5-oxofuran-2-acetate => 2-Oxo-2,3-dihydrofuran-5-acetate. 2-Carboxy-2,5-dihydro-5-oxofuran-2-acetate <=> 2-Oxo-2,3-dihydrofuran-5-acetate + CO2 (R03470, EC 4.1.1.44). Catalysed by 4-carboxymuconolactone decarboxylase: MJO55_18915, MJO55_19030, MJO55_19130, MJO55_23485; 3-oxoadipate enol-lactonase / 4-carboxymuconolactone decarboxylase: pcaC.
  4-Hydroxybenzoate => 3,4-Dihydroxybenzoate. 4-Hydroxybenzoate + Oxygen + NADPH + H+ <=> 3,4-Dihydroxybenzoate + NADP+ + H2O (R01298, EC 1.14.13.2). Catalysed by p-hydroxybenzoate 3-monooxygenase: MJO55_21525.
  Cyclohexanone => epsilon-Caprolactone. Cyclohexanone + Oxygen + NADPH + H+ <=> epsilon-Caprolactone + NADP+ + H2O (R02231, EC 1.14.13.22). Catalysed by cyclohexanone monooxygenase: MJO55_22580.
  epsilon-Caprolactone => 6-Hydroxyhexanoic acid. epsilon-Caprolactone + H2O <=> 6-Hydroxyhexanoic acid (R03751, EC 3.1.1.83). Catalysed by epsilon-lactone hydrolase: MJO55_06235, MJO55_16080.
  3,4-Dihydroxy-9,10-secoandrosta-1,3,5(10)-triene-9,17-dione => 3-Hydroxy-5,9,17-trioxo-4,5:9,10-disecoandrosta-1(10),2-dien-4-oate. 3,4-Dihydroxy-9,10-secoandrosta-1,3,5(10)-triene-9,17-dione + Oxygen <=> 3-Hydroxy-5,9,17-trioxo-4,5:9,10-disecoandrosta-1(10),2-dien-4-oate (R04597, EC 1.13.11.25). Catalysed by 3,4-dihydroxy-9,10-secoandrosta-1,3,5(10)-triene-9,17-dione 4,5-dioxygenase: MJO55_24175.
  3-Hydroxy-5,9,17-trioxo-4,5:9,10-disecoandrosta-1(10),2-dien-4-oate => 3-[(3aS,4S,7aS)-7a-Methyl-1,5-dioxo-octahydro-1H-inden-4-yl]propanoate. 3-Hydroxy-5,9,17-trioxo-4,5:9,10-disecoandrosta-1(10),2-dien-4-oate + H2O <=> 3-[(3aS,4S,7aS)-7a-Methyl-1,5-dioxo-octahydro-1H-inden-4-yl]propanoate + (2Z,4Z)-2-Hydroxyhexa-2,4-dienoate (R09883, EC 3.7.1.17). Catalysed by 4,5:9,10-diseco-3-hydroxy-5,9,17-trioxoandrosta-1(10),2-diene-4-oate hydrolase: MJO55_02070, MJO55_24180.
  (4R,7R)-4-Isopropenyl-7-methyl-2-oxo-oxepanone => (3R)-6-Hydroxy-3-isopropenyl-heptanoate. (4R,7R)-4-Isopropenyl-7-methyl-2-oxo-oxepanone + H2O <=> (3R)-6-Hydroxy-3-isopropenyl-heptanoate (R06390, EC 3.1.1.83). Catalysed by epsilon-lactone hydrolase: MJO55_06235, MJO55_16080.
  3-(3-Hydroxyphenyl)propanoic acid => 3-(2,3-Dihydroxyphenyl)propanoate. 3-(3-Hydroxyphenyl)propanoic acid + Oxygen + NADH + H+ <=> 3-(2,3-Dihydroxyphenyl)propanoate + H2O + NAD+ (R06786, EC 1.14.13.127). Catalysed by 3-(3-hydroxy-phenyl)propionate hydroxylase: MJO55_02075, MJO55_17425, MJO55_19215.
  3-(2,3-Dihydroxyphenyl)propanoate => 2-Hydroxy-6-oxonona-2,4-diene-1,9-dioate. 3-(2,3-Dihydroxyphenyl)propanoate + Oxygen <=> 2-Hydroxy-6-oxonona-2,4-diene-1,9-dioate (R04376, EC 1.13.11.16). Catalysed by 2,3-dihydroxyphenylpropionate 1,2-dioxygenase: MJO55_19210.
  Phenylpropanoate => cis-3-(Carboxy-ethyl)-3,5-cyclo-hexadiene-1,2-diol. Phenylpropanoate + Oxygen + NADH + H+ <=> cis-3-(Carboxy-ethyl)-3,5-cyclo-hexadiene-1,2-diol + NAD+ (R06782, EC 1.14.12.19). Catalysed by 3-phenylpropionate/trans-cinnamate dioxygenase ferredoxin reductase component: MJO55_04940, MJO55_16210; 3-phenylpropionate/trans-cinnamate dioxygenase ferredoxin component: MJO55_01915.
  1-Hydroxymethylnaphthalene => 1-Naphthaldehyde. 1-Hydroxymethylnaphthalene + NAD+ <=> 1-Naphthaldehyde + NADH + H+ (R06917, EC 1.1.1.1). Catalysed by S-(hydroxymethyl)glutathione dehydrogenase / alcohol dehydrogenase: MJO55_23535; acetaldehyde dehydrogenase / alcohol dehydrogenase: adhE; alcohol dehydrogenase, propanol-preferring: MJO55_00135, MJO55_05710, adhP (MJO55_05870).
  (2-Naphthyl)methanol => 2-Naphthaldehyde. (2-Naphthyl)methanol + NAD+ <=> 2-Naphthaldehyde + NADH + H+ (R06927, EC 1.1.1.1). Catalysed by S-(hydroxymethyl)glutathione dehydrogenase / alcohol dehydrogenase: MJO55_23535; acetaldehyde dehydrogenase / alcohol dehydrogenase: adhE; alcohol dehydrogenase, propanol-preferring: MJO55_00135, MJO55_05710, adhP.

[Modules complete in this genome]
  Trans-cinnamate degradation, trans-cinnamate => acetyl-CoA (M00545)
